One subsystem of blankName (kaist-sbml/BtaSBML2964), a genome-scale metabolic model of Homo sapiens: 38 reactions and 9 genes.

reaction | equation | compartment | EC | gene rule | PMID
MAR03326 | hexacosenoyl-CoA + O2 → H2O2 + trans,cis-2,17-hexacosadienoyl-CoA | peroxisome | 1.3.3.6 | ACOX3 or ACOX1 | -
MAR03327 | H2O + trans,cis-2,17-hexacosadienoyl-CoA → 3(S)-hydroxy-hexacosenoyl-CoA | peroxisome | 4.2.1.17 | HADHA and EHHADH and ECI1 and ECI2 | -
MAR03328 | 3(S)-hydroxy-hexacosenoyl-CoA + NAD+ → 3-oxo-hexacosenoyl-CoA + H+ + NADH | peroxisome | 1.1.1.35, 1.1.1.211 | ACAA1 and EHHADH and HSD17B4 | -
MAR03329 | 3-oxo-hexacosenoyl-CoA + CoA → (15Z)-tetracosenoyl-CoA + acetyl-CoA | peroxisome | 2.3.1.16 | ACAA1 and MYO5B | -
MAR03330 | (15Z)-tetracosenoyl-CoA + O2 → H2O2 + trans,cis-2,15-tetracosadienoyl-CoA | peroxisome | 1.3.3.6 | ACOX3 or ACOX1 | -
MAR03331 | H2O + trans,cis-2,15-tetracosadienoyl-CoA → 3(S)-hydroxy-cis-15-tetracosaenoyl-CoA | peroxisome | 4.2.1.17 | HADHA and EHHADH and ECI1 and ECI2 | -
MAR03332 | 3(S)-hydroxy-cis-15-tetracosaenoyl-CoA + NAD+ → 3-oxo-cis-15-tetracosaenoyl-CoA + H+ + NADH | peroxisome | 1.1.1.35, 1.1.1.211 | ACAA1 and EHHADH and HSD17B4 | -
MAR03333 | 3-oxo-cis-15-tetracosaenoyl-CoA + CoA → (13Z)-docosenoyl-CoA + acetyl-CoA | peroxisome | 2.3.1.16 | ACAA1 and MYO5B | -
MAR03334 | (13Z)-docosenoyl-CoA + O2 → H2O2 + trans,cis-2,13-docosadienoyl-CoA | peroxisome | 1.3.3.6 | ACOX3 or ACOX1 | -
MAR03335 | H2O + trans,cis-2,13-docosadienoyl-CoA → 3(S)-hydroxy-13-cis-docosenoyl-CoA | peroxisome | 4.2.1.17 | HADHA and EHHADH and ECI1 and ECI2 | -
MAR03336 | 3(S)-hydroxy-13-cis-docosenoyl-CoA + NAD+ → 3-oxo-13cis-docosenoyl-CoA + H+ + NADH | peroxisome | 1.1.1.35, 1.1.1.211 | ACAA1 and EHHADH and HSD17B4 | -
MAR03337 | 3-oxo-13cis-docosenoyl-CoA + CoA → (11Z)-eicosenoyl-CoA + acetyl-CoA | peroxisome | 2.3.1.16 | ACAA1 and MYO5B | -
MAR03338 | (11Z)-eicosenoyl-CoA + O2 → H2O2 + trans,cis-2,11-eicosadienoyl-CoA | peroxisome | 1.3.3.6 | ACOX3 or ACOX1 | -
MAR03339 | H2O + trans,cis-2,11-eicosadienoyl-CoA → 3(S)-hydroxy-11-cis-eicosenoyl-CoA | peroxisome | 4.2.1.17 | HADHA and EHHADH and ECI1 and ECI2 | -
MAR03340 | 3(S)-hydroxy-11-cis-eicosenoyl-CoA + NAD+ → 3-oxo-11-cis-eicosenoyl-CoA + H+ + NADH | peroxisome | 1.1.1.35, 1.1.1.211 | ACAA1 and EHHADH and HSD17B4 | -
MAR03341 | 3-oxo-11-cis-eicosenoyl-CoA + CoA → acetyl-CoA + oleoyl-CoA | peroxisome | 2.3.1.16 | ACAA1 and MYO5B | -
MAR03342 | O2 + oleoyl-CoA → H2O2 + trans,cis-octadeca-2,9-dienoyl-CoA | peroxisome | 1.3.3.6 | ACOX3 or ACOX1 | -
MAR03343 | H2O + trans,cis-octadeca-2,9-dienoyl-CoA → (S)-3-hydroxyoleyleoyl-CoA | peroxisome | 4.2.1.17 | HADHA and EHHADH and ECI1 and ECI2 | -
MAR03344 | (S)-3-hydroxyoleyleoyl-CoA + NAD+ → 3-oxooleoyl-CoA + H+ + NADH | peroxisome | 1.1.1.35, 1.1.1.211 | ACAA1 and EHHADH and HSD17B4 | -
MAR03345 | 3-oxooleoyl-CoA + CoA → 7-hexadecenoyl-CoA + acetyl-CoA | peroxisome | 2.3.1.16 | ACAA1 and MYO5B | -
MAR03346 | 7-hexadecenoyl-CoA + O2 → H2O2 + trans,cis-hexadeca-2,7-dienoyl-CoA | peroxisome | 1.3.3.6 | ACOX3 or ACOX1 | 1047780, 8973539, 11135616
MAR03347 | H2O + trans,cis-hexadeca-2,7-dienoyl-CoA → (S)-3-hydroxy-7-hexadecenoyl-CoA | peroxisome | 4.2.1.17 | HADHA and EHHADH and ECI1 and ECI2 | 9920399, 10407780, 9568246, 7923814
MAR03348 | (S)-3-hydroxy-7-hexadecenoyl-CoA + NAD+ → 3-oxo-7-hexadecenoyl-CoA + H+ + NADH | peroxisome | 1.1.1.35, 1.1.1.211 | ACAA1 and EHHADH and HSD17B4 | 7923814, 8319713, 11427448, 9920399
MAR03349 | 3-oxo-7-hexadecenoyl-CoA + CoA → 5-tetradecenoyl-CoA + acetyl-CoA | peroxisome | 2.3.1.16 | ACAA1 and MYO5B | 7923814, 9920399, 9568246
MAR03350 | 5-tetradecenoyl-CoA + O2 → H2O2 + trans,cis-myristo-2,5-dienoyl-CoA | peroxisome | 1.3.3.6 | ACOX3 or ACOX1 | 1047780, 8973539, 11135616
MAR03351 | H2O + trans,cis-myristo-2,5-dienoyl-CoA → cis-(3S)-hydroxytetradec-5-enoyl-CoA | peroxisome | 4.2.1.17 | HADHA and EHHADH and ECI1 and ECI2 | 9568246, 7923814, 9920399, 10407780
MAR03352 | cis-(3S)-hydroxytetradec-5-enoyl-CoA + NAD+ → 3-oxomyrist-5-enoyl-CoA + H+ + NADH | peroxisome | 1.1.1.35, 1.1.1.211 | ACAA1 and EHHADH and HSD17B4 | 8319713, 11427448, 9920399, 7923814
MAR03353 | 3-oxomyrist-5-enoyl-CoA + CoA → (3Z)-dodecenoyl-CoA + acetyl-CoA | peroxisome | 2.3.1.16 | ACAA1 and MYO5B | 9920399, 9568246, 7923814
3-cis-Dodecenoyl-CoA delta3-cis-delta2-trans-isomerase | (2E)-dodecenoyl-CoA ⇌ (3Z)-dodecenoyl-CoA | peroxisome | 5.3.3.8 | HADHA and EHHADH and ECI1 and ECI2 | 8486162
MAR03364 | O2 + palmitoleoyl-CoA → H2O2 + trans,cis-hexadeca-2,9-dienoyl-CoA | peroxisome | 1.3.3.6 | ACOX3 or ACOX1 | 1047780, 8973539, 11135616
MAR03365 | H2O + trans,cis-hexadeca-2,9-dienoyl-CoA → (S)-3-hydroxypalmitoleoyl-CoA | peroxisome | 4.2.1.17 | HADHA and EHHADH and ECI1 and ECI2 | 9920399, 10407780, 9568246, 7923814
MAR03367 | (S)-3-hydroxypalmitoleoyl-CoA + NAD+ → 3-oxopalmitoleoyl-CoA + H+ + NADH | peroxisome | 1.1.1.35, 1.1.1.211 | ACAA1 and EHHADH and HSD17B4 | 7923814, 8319713, 11427448, 9920399
MAR03368 | 3-oxopalmitoleoyl-CoA + CoA → (7Z)-tetradecenoyl-CoA + acetyl-CoA | peroxisome | 2.3.1.16 | ACAA1 and MYO5B | 7923814, 9920399, 9568246
MAR03369 | (7Z)-tetradecenoyl-CoA + O2 → H2O2 + trans,cis-myristo-2,7-dienoyl-CoA | peroxisome | 1.3.3.6 | ACOX3 or ACOX1 | 1047780, 8973539, 11135616
MAR03370 | H2O + trans,cis-myristo-2,7-dienoyl-CoA → cis-(3S)-hydroxytetradec-7-enoyl-CoA | peroxisome | 4.2.1.17 | HADHA and EHHADH and ECI1 and ECI2 | 9568246, 7923814, 9920399, 10407780
MAR03372 | cis-(3S)-hydroxytetradec-7-enoyl-CoA + NAD+ → 3-oxomyrist-7-enoyl-CoA + H+ + NADH | peroxisome | 1.1.1.35, 1.1.1.211 | ACAA1 and EHHADH and HSD17B4 | 8319713, 11427448, 9920399, 7923814
MAR03373 | 3-oxomyrist-7-enoyl-CoA + CoA → (5Z)-dodecenoyl-CoA + acetyl-CoA | peroxisome | 2.3.1.16 | ACAA1 and MYO5B | 9920399, 9568246, 7923814
MAR03375 | (2E)-dodecenoyl-CoA ⇌ (5Z)-dodecenoyl-CoA | peroxisome | 5.3.3.8 | HADHA and EHHADH and ECI1 and ECI2 | -

Subsystem: Beta oxidation of unsaturated fatty acids (n-9) (peroxisomal)